Fructose and mannose metabolism in Sphingomonas wittichii (strain RW1 / DSM 6014 / JCM 10273)
Subsystem of Path2Models BMID000000140550, a genome-scale metabolic model of Sphingomonas wittichii (strain RW1 / DSM 6014 / JCM 10273). It holds 15 reactions and 16 genes.
The model assigns no subsystems; reactions are grouped by the KEGG pathway of their KEGG reaction, so a group may be only a fragment of its pathway. Arrows are two-way because the pipeline did not curate directions.

1. D-fructose-1,6-bisphosphate D-glyceraldehyde-3-phosphate-lyase (glycerone-phosphate-forming) (MNXR2184_i), EC 4.1.2.13
   D-fructofuranose 1,6-bisphosphate(4-) <-> D-glyceraldehyde 3-phosphate + glycerone phosphate  (intracellular)
   Genes: Swit_2606 or MetaCyc_GHZK_2640_MONOMER

2. D-glyceraldehyde-3-phosphate aldose-ketose-isomerase (MNXR5115_i), EC 5.3.1.1
   glycerone phosphate <-> D-glyceraldehyde 3-phosphate  (intracellular)
   Genes: Swit_2350 or MetaCyc_GHZK_2373_MONOMER

3. D-Fructose 1-phosphate D-glyceraldehyde-3-phosphate-lyase (MNXR2185_i), EC 4.1.2.13
   D-glyceraldehyde + glycerone phosphate <-> D-fructofuranose 1-phosphate(2-)  (intracellular)
   Genes: Swit_2606 or MetaCyc_GHZK_2640_MONOMER

4. ATP:D-fructose-6-phosphate 1-phosphotransferase (MNXR39694_i), EC 2.7.1.11
   H(+) + D-fructofuranose 1,6-bisphosphate(4-) + ADP <-> ATP + beta-D-fructofuranose 6-phosphate(2-)  (intracellular)
   Genes: Swit_3015 or Swit_4732 or MetaCyc_GHZK_3049_MONOMER

5. D-Fructose-1,6-bisphosphate 1-phosphohydrolase (MNXR39683_i), EC 3.1.3.11
   H2O + D-fructofuranose 1,6-bisphosphate(4-) <-> beta-D-fructofuranose 6-phosphate(2-) + phosphate  (intracellular)
   Genes: Swit_4732 or Swit_3015 or MetaCyc_GHZK_4785_MONOMER

6. ATP:D-fructose 6-phosphotransferase (MNXR35952_i), EC 2.7.1.1, 2.7.1.4
   H(+) + ADP + beta-D-fructofuranose 6-phosphate(2-) <-> beta-D-fructofuranose + ATP  (intracellular)
   Genes: Swit_1151

7. D-mannose-6-phosphate aldose-ketose-isomerase (MNXR35641_i), EC 5.3.1.8
   beta-D-fructofuranose 6-phosphate(2-) <-> D-mannopyranose 6-phosphate(2-)  (intracellular)
   Genes: Swit_4499 or MetaCyc_GHZK_3476_MONOMER

8. Protein-N(pai)-phosphohistidine:sugar N(pai)-phosphotransferase (MNXR15097_i), EC 2.7.1.69
   2 H(+) + D-mannopyranose 6-phosphate(2-) + Protein histidine <-> D-mannopyranose + Protein N(pi)-phospho-L-histidine  (intracellular)
   Genes: Swit_0398

9. ATP:D-mannose 6-phosphotransferase (MNXR2949_i), EC 2.7.1.1, 2.7.1.7
   H(+) + D-mannopyranose 6-phosphate(2-) + ADP <-> D-mannopyranose + ATP  (intracellular)
   Genes: Swit_0398

10. D-mannose 6-phosphate 1,6-phosphomutase (MNXR4351_i), EC 5.4.2.8
   alpha-D-mannose 1-phosphate(2-) <-> D-mannopyranose 6-phosphate(2-)  (intracellular)
   Genes: Swit_2791 or MetaCyc_GHZK_2825_MONOMER

11. diphosphate:D-fructose-6-phosphate 1-phosphotransferase (MNXR39690_i), EC 2.7.1.90
   H(+) + D-fructofuranose 1,6-bisphosphate(4-) + phosphate <-> diphosphate(3-) + beta-D-fructofuranose 6-phosphate(2-)  (intracellular)
   Genes: Swit_3015 or Swit_4732 or MetaCyc_GHZK_3049_MONOMER

12. GTP:alpha-D-mannose-1-phosphate guanylyltransferase (MNXR3412_i), EC 2.7.7.13
   H(+) + GTP + alpha-D-mannose 1-phosphate(2-) <-> diphosphate(3-) + GDP-alpha-D-mannose  (intracellular)
   Genes: Swit_3438 or MetaCyc_GHZK_3476_MONOMER

13. GDP:D-mannose-1-phosphate guanylyltransferase (MNXR55693_i), EC 2.7.7.22
   H(+) + GDP-alpha-D-mannose + phosphate <-> H(+) + GDP(2-) + alpha-D-mannose 1-phosphate(2-)  (intracellular)
   Genes: Swit_3438 or MetaCyc_GHZK_3476_MONOMER

14. GDP-D-mannose:NAD+ 6-oxidoreductase (MNXR6837_i), EC 1.1.1.132
   H2O + 2 NAD(+) + GDP-alpha-D-mannose <-> 3 H(+) + 2 NADH(2-) + GDP-D-mannuronate  (intracellular)
   Genes: MetaCyc_GHZK_1218_MONOMER

15. R02438 (MNXR15054_i)
   L-rhamnofuranose <-> L-rhamnopyranose  (intracellular)

Genes: Swit_2606, MetaCyc_GHZK_2640_MONOMER, Swit_2350, MetaCyc_GHZK_2373_MONOMER, Swit_3015, Swit_4732, MetaCyc_GHZK_3049_MONOMER, MetaCyc_GHZK_4785_MONOMER, Swit_0398, Swit_1151, Swit_4499, MetaCyc_GHZK_3476_MONOMER, Swit_2791, MetaCyc_GHZK_2825_MONOMER, Swit_3438, MetaCyc_GHZK_1218_MONOMER